pyruvate fermentation to butanoate in Clostridiales bacterium
Subsystem of Generated by homology with MetaCyc database (JunGeng/Microbiota-D3), a genome-scale metabolic model of Clostridiales bacterium. It holds 6 reactions and 12 genes.

1. butyrate kinase (BUTYRATE-KINASE-RXN), EC 2.7.2.7
   ATP + butanoate ⇌ ADP + butanoyl phosphate  (system)
   Genes: WP_008717467.1 or WP_008718207.1 or WP_008720394.1
   Rhea 13588; KEGG R01688

2. phosphotransbutyrylase (PHOSPHATE-BUTYRYLTRANSFERASE-RXN), EC 2.3.1.19
   butanoyl-CoA + phosphate ⇌ butanoyl phosphate + coenzyme A  (system)
   Genes: WP_008718209.1 or WP_008720395.1
   Rhea 20895; KEGG R01174

3. butyryl-CoA dehydrogenase;butanoyl-CoA dehydrogenase (BUTYRYL-COA-DEHYDROGENASE-RXN), EC 1.3.8.1
   butanoyl-CoA + ETF-Oxidized + H+ ⇌ crotonyl-CoA + ETF-Reduced  (system)
   Genes: WP_008722849.1
   Evidence: PMID 13130521, 13319294, 13130522, 7601336
   Rhea 24006; KEGG R01178

4. crotonyl-CoA hydratase;(S)-3-hydroxybutanoyl-CoA hydratase;crotonase;(S)-3-hydroxybutanoyl-CoA hydro-lyase (crotonoyl-CoA-forming);3-hydroxybutyryl-CoA dehydratase (RXN-11667), EC 4.2.1.150
   (S)-3-hydroxybutanoyl-CoA ⇌ crotonyl-CoA + H2O  (system)
   Genes: WP_008717321.1 or WP_083795325.1
   Rhea 26561; KEGG R03026

5. pyruvate synthase;pyruvate:ferredoxin oxidoreductase;pyruvate ferredoxin oxidoreductase;pyruvate-ferredoxin oxidoreductase (PYRUFLAVREDUCT-RXN), EC 1.2.7.1
   coenzyme A + 2 Oxidized-ferredoxins + pyruvate ⇌ acetyl-CoA + CO2 + H+ + 2 Reduced-ferredoxins  (system)
   Genes: WP_008716618.1 or WP_008718218.1
   Rhea 12768; KEGG R01196

6. acetyl-CoA C-acetyltransferase;acetoacetyl-CoA thiolase;acetyl-CoA acetyltransferase;acetoacetyl-CoA beta-ketothiolase (ACETYL-COA-ACETYLTRANSFER-RXN), EC 2.3.1.9
   2 acetyl-CoA ⇌ acetoacetyl-CoA + coenzyme A  (system)
   Genes: WP_008720858.1 or WP_008726351.1
   Rhea 21039; KEGG R00238